MetaCyc:uracil degradation I (reductive) in Arabidopsis thaliana
Subsystem of Model Exported from COBRA Toolbox (emilpaulitz/PCM), a genome-scale metabolic model of Arabidopsis thaliana. It holds 3 reactions and 1 gene.

1. 5,6-Dihydrouracil:NADP+ oxidoreductase (R00978), EC 1.3.1.2
   Nicotinamide adenine dinucleotide phosphate + 5,6-Dihydrouracil <=> Nicotinamide adenine dinucleotide phosphate - reduced + H+, proton + Uracil  (chloroplast)
   Genes: PYD1

2. 3-ureidopropanoate amidohydrolase (R00905), EC 3.5.1.6
   H2O, water + H+, proton + 3-Ureidopropionate => CO2, carbon dioxide + Ammonia + beta-Alanine  (chloroplast)
   Genes: unknown gene
   Note: Evidence and GPR from Uniprot or BRENDA

3. 5,6-dihydrouracil amidohydrolase (R02269), EC 3.5.2.2
   H2O, water + 5,6-Dihydrouracil <=> 3-Ureidopropionate  (chloroplast)
   Genes: unknown gene
   Note: Evidence and GPR from Uniprot or BRENDA